SRR9206496.asm1 (Gibbons-Lab/2021_microbiome_course_data): Nucleotide Metabolism
Organism: an organism or community that the file does not name
47 reactions and 19 genes.
The model file names no subsystems; reactions are grouped by the subsystem or pathway that their identifiers have in BiGG, VMH, KEGG or MetaCyc, so a group may be only a fragment of its pathway.

1. Adenylate kinase (Inorganic triphosphate), EC 2.7.4.3
   AMP + Inorganic triphosphate <=> ADP + Diphosphate  (cytosol)
   Genes: k141_94_64

2. Adenylate kinase (Inorganic triphosphate)
   AMP + Inorganic triphosphate <=> ADP + Diphosphate  (cytosol)
   Genes: k141_94_64

3. NCAIR synthetase and NCAIR mutase
   5-amino-1-(5-phospho-D-ribosyl)imidazole + ATP + Bicarbonate => 5-amino-1-(5-phospho-D-ribosyl)imidazole-4-carboxylate + ADP + H+ + Phosphate  (cytosol)
   Genes: k141_37_3

4. Aspartate carbamoyltransferase
   L-Aspartate + Carbamoyl phosphate => N-Carbamoyl-L-aspartate + H+ + Phosphate  (cytosol)
   Genes: k141_50_66

5. ATP pyridoxal 5'-phosphotransferase
   ATP + Pyridoxamine => ADP + Pyridoxamine 5'-phosphate + H+  (cytosol)
   Genes: k141_158_94

6. DTTP cytidine 5'-phosphotransferase
   Cytidine + DTTP <=> CMP + DTDP + H+  (cytosol)
   Genes: k141_126_80

7. CMP deaminase, EC 3.5.4.12
   CMP + H2O + H+ => Ammonium + UMP  (cytosol)
   Genes: k141_34_77 or k141_35_38

8. CTP synthase  NH3, EC 6.3.4.2
   ATP + Ammonium + UTP => ADP + CTP + 2 H+ + Phosphate  (cytosol)
   Genes: k141_32_66

9. Cytidine kinase (ATP)
   ATP + Cytidine => ADP + CMP + H+  (cytosol)
   Genes: k141_126_80

10. Cytidine kinase (GTP)
   Cytidine + GTP => CMP + GDP + H+  (cytosol)
   Genes: k141_126_80

11. Cytidylate kinase (dCMP,dGTP)
   Cytidine + DGTP <=> CMP + DGDP + H+  (cytosol)
   Genes: k141_126_80

12. DATP cytidine 5'-phosphotransferase
   Cytidine + DATP => CMP + DADP + H+  (cytosol)
   Genes: k141_126_80

13. DATP uridine 5'-phosphotransferase
   DATP + Uridine => DADP + UMP + H+  (cytosol)
   Genes: k141_126_80

14. DCTP cytidine 5'-phosphotransferase
   Cytidine + DCTP => CMP + DCDP + H+  (cytosol)
   Genes: k141_126_80

15. DGTP uridine 5'-phosphotransferase
   DGTP + Uridine => DGDP + UMP + H+  (cytosol)
   Genes: k141_126_80

16. Dihydoorotic acid dehydrogenase NAD
   (S)-Dihydroorotate + NAD+ => H+ + NADH + Orotate  (cytosol)
   Genes: k141_48_318 or (k141_48_221 and k141_48_222)

17. Deoxyribokinase
   ATP + Deoxyribose => 2-Deoxy-D-ribose 5-phosphate + ADP + H+  (cytosol)
   Genes: k141_121_44

18. DTTP uridine 5'-phosphotransferase
   DTTP + Uridine => DTDP + UMP + H+  (cytosol)
   Genes: k141_126_80

19. DUTP cytidine 5'-phosphotransferase
   Cytidine + DUTP => CMP + DUDP + H+  (cytosol)
   Genes: k141_126_80

20. DUTP uridine 5'-phosphotransferase
   DUTP + Uridine => DUDP + UMP + H+  (cytosol)
   Genes: k141_126_80

21. Glutamyl-tRNA synthetase
   ATP + L-Glutamate + TRNA (Glu) => AMP + L-Glutamyl-tRNA(Glu) + Diphosphate  (cytosol)
   Genes: k141_77_15

22. 5-Methylcytosine aminohydrolase, EC 3.5.4.1
   5-Methylcytosine + H2O + H+ => Ammonium + Thymine  (cytosol)
   Genes: k141_47_125

23. Nucleoside triphosphate pyrophosphorylase (ditp)
   DITP(4-) + H2O => DIMP C10H12N4O7P + Diphosphate + H+  (cytosol)
   Genes: k141_101_40

24. Nucleoside triphosphate pyrophosphorylase (xtp)
   H2O + XTP => Diphosphate + Xanthosine 5'-phosphate + H+  (cytosol)
   Genes: k141_101_40

25. Nucleoside triphosphate pyrophosphorylase (dgtp)
   DGTP + H2O => DGMP + Diphosphate + H+  (cytosol)
   Genes: k141_101_40

26. Nucleoside triphosphate pyrophosphorylase (gtp)
   GTP + H2O => GMP + Diphosphate + H+  (cytosol)
   Genes: k141_101_40

27. Nucleoside triphosphate pyrophosphorylase (utp)
   H2O + UTP => Diphosphate + UMP + H+  (cytosol)
   Genes: k141_101_40

28. Nucleoside triphosphate pyrophosphorylase (itp)
   H2O + ITP => IMP + Diphosphate + H+  (cytosol)
   Genes: k141_101_40

29. Purine-nucleoside phosphorylase (Adenosine)
   Adenosine + Phosphate <=> Adenine + Alpha-D-Ribose 1-phosphate  (cytosol)
   Genes: k141_128_24

30. Purine-nucleoside phosphorylase (Deoxyadenosine)
   Deoxyadenosine + Phosphate <=> 2-Deoxy-D-ribose 1-phosphate + Adenine  (cytosol)
   Genes: k141_128_24

31. Deoxyuridine phosphorylase
   Deoxyuridine + Phosphate <=> 2-Deoxy-D-ribose 1-phosphate + Uracil  (cytosol)
   Genes: k141_128_24

32. Purine-nucleoside phosphorylase (Deoxyguanosine)
   Deoxyguanosine + Phosphate <=> 2-Deoxy-D-ribose 1-phosphate + Guanine  (cytosol)
   Genes: k141_128_24

33. Purine-nucleoside phosphorylase (Deoxyinosine)
   Deoxyinosine + Phosphate <=> 2-Deoxy-D-ribose 1-phosphate + Hypoxanthine  (cytosol)
   Genes: k141_128_24

34. Purine-nucleoside phosphorylase (Inosine)
   Inosine + Phosphate <=> Hypoxanthine + Alpha-D-Ribose 1-phosphate  (cytosol)
   Genes: k141_128_24

35. Purine-nucleoside phosphorylase (Xanthosine)
   Phosphate + Xanthosine <=> Alpha-D-Ribose 1-phosphate + Xanthine  (cytosol)
   Genes: k141_128_24

36. Pyrimidine-nucleoside phosphorylase (cytosine)
   Cytidine + Phosphate <=> Cytosine + Alpha-D-Ribose 1-phosphate  (cytosol)

37. Purine-nucleoside phosphorylase (Guanosine)
   Guanosine + Phosphate => Guanine + Alpha-D-Ribose 1-phosphate  (cytosol)
   Genes: k141_128_24

38. Thymidine kinase (ATP:thymidine)
   ATP + Thymidine => ADP + DTMP + H+  (cytosol)
   Genes: k141_47_86

39. UTP cytidine 5'-phosphotransferase
   Cytidine + UTP => CMP + UDP + H+  (cytosol)
   Genes: k141_126_80

40. DCTP uridine 5'-phosphotransferase
   DCTP + Uridine => DCDP + UMP + H+  (cytosol)
   Genes: k141_126_80

41. UTP uridine 5'-phosphotransferase
   Uridine + UTP => UDP + UMP + H+  (cytosol)
   Genes: k141_126_80

42. Uridine kinase (ATP:Uridine)
   ATP + Uridine => ADP + UMP + H+  (cytosol)
   Genes: k141_126_80

43. Uridine kinase (GTP:Uridine)
   GTP + Uridine => GDP + UMP + H+  (cytosol)
   Genes: k141_126_80

44. Uridine kinase (ITP:Uridine)
   ITP + Uridine => IDP + UMP + H+  (cytosol)
   Genes: k141_126_80

45. ITP cytidine 5'-phosphotransferase
   Cytidine + ITP => CMP + IDP + H+  (cytosol)
   Genes: k141_159_227

46. Deoxyuridine kinase (ATP:Deoxyuridine)
   ATP + Deoxyuridine => ADP + DUMP + H+  (cytosol)
   Genes: k141_47_86

47. 5'-nucleotidase (dUMP)
   DUMP + H2O => Deoxyuridine + Phosphate  (cytosol)
   Genes: k141_120_13 or k141_47_86

Genes: k141_94_64, k141_37_3, k141_50_66, k141_158_94, k141_126_80, k141_34_77, k141_35_38, k141_32_66, k141_48_318, k141_48_221, k141_48_222, k141_121_44, k141_47_86, k141_128_24, k141_77_15, k141_47_125, k141_120_13, k141_101_40, k141_159_227